One subsystem of Achromobacter xylosoxidans GCA_000508285.1 (cristalzucsd/Achromobacter_xylosoxidans), a genome-scale metabolic model of Achromobacter xylosoxidans: 260 reactions and 218 genes (part 1 of 2).
The model file names no subsystems; reactions are grouped by the subsystem or pathway that their identifiers have in BiGG, VMH, KEGG or MetaCyc, so a group may be only a fragment of its pathway.

1. Sucrose transport via PEP:Pyr  (periplasm)
   Phosphoenolpyruvate [cytoplasm] + Sucrose [periplasm] → Pyruvate [cytoplasm] + Sucrose 6-phosphate [cytoplasm]
   Genes: G_AHC47547__46__1 [AHC47547.1]

2. Pyruvate reversible transport via proton symport (periplasm)
   Pyruvate [periplasm] + H+ [periplasm] ⇌ H+ [cytoplasm] + Pyruvate [cytoplasm]

3. Taurine transport via ABC system (periplasm), EC 3.6.3.36
   ATP [cytoplasm] + H2O [cytoplasm] + Taurine [periplasm] → H+ [cytoplasm] + ADP [cytoplasm] + Phosphate [cytoplasm] + Taurine [cytoplasm]
   Genes: G_AHC47599__46__1 [AHC47599.1] or G_AHC47597__46__1 [AHC47597.1] or G_AHC48560__46__1 [AHC48560.1] or G_AHC47424__46__1 [AHC47424.1] or G_AHC47425__46__1 [AHC47425.1]

4. 2-oxoglutarate reversible transport via symport (periplasm)
   H+ [periplasm] + 2-Oxoglutarate [periplasm] ⇌ 2-Oxoglutarate [cytoplasm] + H+ [cytoplasm]
   Genes: G_AHC48418__46__1 [AHC48418.1] or G_AHC48418__46__1 [AHC48418.1] or G_AHC50309__46__1 [AHC50309.1]

5. Trehalose transport via PEP:Pyr PTS (periplasm), EC 2.7.1.69
   Phosphoenolpyruvate [cytoplasm] + Trehalose [periplasm] → Alpha,alpha'-Trehalose 6-phosphate [cytoplasm] + Pyruvate [cytoplasm]
   Genes: G_AHC47042__46__1 [AHC47042.1]

6. L-valine transport via ABC system (periplasm)
   L-Valine [periplasm] + ATP [cytoplasm] + H2O [cytoplasm] → H+ [cytoplasm] + ADP [cytoplasm] + Phosphate [cytoplasm] + L-Valine [cytoplasm]
   Genes: (G_AHC46238__46__1 [AHC46238.1] or G_AHC47227__46__1 [AHC47227.1] or G_AHC47227__46__1 [AHC47227.1] or G_AHC47141__46__1 [AHC47141.1] or G_AHC48337__46__1 [AHC48337.1] or G_AHC50053__46__1 [AHC50053.1] or G_AHC50089__46__1 [AHC50089.1]) and (G_AHC47226__46__1 [AHC47226.1] or G_AHC47140__46__1 [AHC47140.1] or G_AHC48338__46__1 [AHC48338.1] or G_AHC49116__46__1 [AHC49116.1] or G_AHC50052__46__1 [AHC50052.1] or G_AHC50088__46__1 [AHC50088.1]) and (G_AHC47225__46__1 [AHC47225.1] or G_AHC48339__46__1 [AHC48339.1] or G_AHC50051__46__1 [AHC50051.1]) and (G_AHC47224__46__1 [AHC47224.1] or G_AHC48340__46__1 [AHC48340.1] or G_AHC50050__46__1 [AHC50050.1]) and (G_AHC47223__46__1 [AHC47223.1] or G_AHC47212__46__1 [AHC47212.1])

7. Acetoacetate transport via proton symport  (periplasm)
   H+ [periplasm] + Acetoacetate [periplasm] ⇌ H+ [cytoplasm] + Acetoacetate [cytoplasm]
   Genes: G_AHC50070__46__1 [AHC50070.1]

8. N-acetyl-D-mannosamine transport via PTS  (periplasm)
   Phosphoenolpyruvate [cytoplasm] + N-Acetyl-D-mannosamine [periplasm] → N-Acetyl-D-mannosamine 6-phosphate [cytoplasm] + Pyruvate [cytoplasm]

9. Na+/Acetate symport (periplasm)
   Sodium [periplasm] + Acetate [periplasm] → Acetate [cytoplasm] + Sodium [cytoplasm]
   Genes: G_AHC45704__46__1 [AHC45704.1]

10. Acetate reversible transport via proton symport (periplasm)
   H+ [periplasm] + Acetate [periplasm] ⇌ Acetate [cytoplasm] + H+ [cytoplasm]
   Genes: G_AHC49280__46__1 [AHC49280.1]

11. Adenine transport via proton symport (reversible) (periplasm)
   H+ [periplasm] + Adenine [periplasm] ⇌ H+ [cytoplasm] + Adenine [cytoplasm]
   Genes: G_AHC49987__46__1 [AHC49987.1] or G_AHC47098__46__1 [AHC47098.1] or G_AHC47098__46__1 [AHC47098.1]

12. CO2 transporter via diffusion (periplasm)
   CO2 [periplasm] ⇌ CO2 [cytoplasm]
   Genes: none (spontaneous)

13. L-alanine transport via ABC system (periplasm)
   ATP [cytoplasm] + H2O [cytoplasm] + L-Alanine [periplasm] → H+ [cytoplasm] + ADP [cytoplasm] + Phosphate [cytoplasm] + L-Alanine [cytoplasm]
   Genes: (G_AHC46238__46__1 [AHC46238.1] or G_AHC47227__46__1 [AHC47227.1] or G_AHC47227__46__1 [AHC47227.1] or G_AHC47141__46__1 [AHC47141.1] or G_AHC48337__46__1 [AHC48337.1] or G_AHC50053__46__1 [AHC50053.1] or G_AHC50089__46__1 [AHC50089.1]) and (G_AHC47226__46__1 [AHC47226.1] or G_AHC47140__46__1 [AHC47140.1] or G_AHC48338__46__1 [AHC48338.1] or G_AHC49116__46__1 [AHC49116.1] or G_AHC50052__46__1 [AHC50052.1] or G_AHC50088__46__1 [AHC50088.1]) and (G_AHC47225__46__1 [AHC47225.1] or G_AHC48339__46__1 [AHC48339.1] or G_AHC50051__46__1 [AHC50051.1]) and (G_AHC47224__46__1 [AHC47224.1] or G_AHC48340__46__1 [AHC48340.1] or G_AHC50050__46__1 [AHC50050.1]) and (G_AHC47223__46__1 [AHC47223.1] or G_AHC47212__46__1 [AHC47212.1])

14. L-ascorbate transport via PEP:Pyr PTS (periplasm)
   Phosphoenolpyruvate [cytoplasm] + L-Ascorbate [periplasm] → L-ascorbate-6-phosphate [cytoplasm] + Pyruvate [cytoplasm]
   Genes: G_AHC46544__46__1 [AHC46544.1]

15. L-aspartate transport via ABC system (periplasm), EC 3.6.3.21
   ATP [cytoplasm] + L-Aspartate [periplasm] + H2O [cytoplasm] → H+ [cytoplasm] + L-Aspartate [cytoplasm] + ADP [cytoplasm] + Phosphate [cytoplasm]
   Genes: (G_AHC44484__46__1 [AHC44484.1] or G_AHC45005__46__1 [AHC45005.1]) and (G_AHC44482__46__1 [AHC44482.1] or G_AHC45003__46__1 [AHC45003.1] or G_AHC47529__46__1 [AHC47529.1] or G_AHC49318__46__1 [AHC49318.1] or G_AHC49989__46__1 [AHC49989.1] or G_AHC50189__46__1 [AHC50189.1]) and (G_AHC44483__46__1 [AHC44483.1] or G_AHC45004__46__1 [AHC45004.1] or G_AHC45092__46__1 [AHC45092.1] or G_AHC47407__46__1 [AHC47407.1]) and G_AHC44485__46__1 [AHC44485.1]

16. L-aspartate uptake via facillitated diffusion
   L-Aspartate [periplasm] ⇌ L-Aspartate [cytoplasm]
   Genes: G_AHC49117__46__1 [AHC49117.1]

17. L-aspartate transport in via proton symport (periplasm)
   H+ [periplasm] + L-Aspartate [periplasm] → H+ [cytoplasm] + L-Aspartate [cytoplasm]
   Genes: G_AHC46381__46__1 [AHC46381.1]

18. Guanine transport via diffusion (periplasm)
   Guanine [periplasm] ⇌ Guanine [cytoplasm]
   Genes: G_AHC47098__46__1 [AHC47098.1]

19. Aspartate transport via proton symport (2 H) (periplasm)
   2 H+ [periplasm] + L-Aspartate [periplasm] → 2 H+ [cytoplasm] + L-Aspartate [cytoplasm]
   Genes: G_AHC46381__46__1 [AHC46381.1]

20. Hypoxanthine transport (periplasm)
   Hypoxanthine [periplasm] ⇌ Hypoxanthine [cytoplasm]
   Genes: G_AHC47098__46__1 [AHC47098.1]

21. Nicotinic acid uptake (periplasm)
   Nicotinate [periplasm] → Nicotinate [cytoplasm]

22. Carnitine/butyrobetaine antiporter (periplasm)
   Gamma-butyrobetaine [cytoplasm] + L-Carnitine [periplasm] → Gamma-butyrobetaine [periplasm] + L-Carnitine [cytoplasm]
   Genes: G_AHC45820__46__1 [AHC45820.1]

23. D-fructose transport via PEP:Pyr PTS (periplasm)
   Phosphoenolpyruvate [cytoplasm] + D-Fructose [periplasm] → D-Fructose 1-phosphate [cytoplasm] + Pyruvate [cytoplasm]
   Genes: G_AHC46544__46__1 [AHC46544.1] and G_AHC46543__46__1 [AHC46543.1]

24. Fumarate transport via proton symport (2 H) (periplasm)
   Fumarate [periplasm] + 2 H+ [periplasm] → 2 H+ [cytoplasm] + Fumarate [cytoplasm]
   Genes: G_AHC46381__46__1 [AHC46381.1]

25. Fumarate transport via diffusion in (periplasm)
   Fumarate [periplasm] ⇌ Fumarate [cytoplasm]
   Genes: G_AHC49117__46__1 [AHC49117.1]

26. Succinate:fumarate antiporter (periplasm)
   Fumarate [periplasm] + Succinate [cytoplasm] ⇌ Succinate [periplasm] + Fumarate [cytoplasm]

27. Succinate transport via proton symport (2 H) (periplasm)
   2 H+ [periplasm] + Succinate [periplasm] → 2 H+ [cytoplasm] + Succinate [cytoplasm]
   Genes: G_AHC46381__46__1 [AHC46381.1] or G_AHC49332__46__1 [AHC49332.1]

28. Tartrate/succinate antiporter (periplasm)
   L-tartrate [periplasm] + Succinate [cytoplasm] ⇌ L-tartrate [cytoplasm] + Succinate [periplasm]
   Genes: G_AHC50231__46__1 [AHC50231.1]

29. Succinate:malate antiporter (periplasm)
   L-Malate [periplasm] + Succinate [cytoplasm] ⇌ Succinate [periplasm] + L-Malate [cytoplasm]

30. Succinate transport via diffusion in (periplasm)
   Succinate [periplasm] ⇌ Succinate [cytoplasm]
   Genes: G_AHC49117__46__1 [AHC49117.1]

31. Citrate transport via succinate antiport (periplasm)
   Citrate [periplasm] + Succinate [cytoplasm] → Succinate [periplasm] + Citrate [cytoplasm]
   Genes: G_AHC50231__46__1 [AHC50231.1]

32. Cytosine transport in via proton symport (periplasm)
   H+ [periplasm] + Cytosine [periplasm] → H+ [cytoplasm] + Cytosine [cytoplasm]

33. Acetaldehyde reversible transport (periplasm)
   Acetaldehyde [periplasm] ⇌ Acetaldehyde [cytoplasm]
   Genes: none (spontaneous)

34. 2-dehydro-3-deoxy-D-gluconate transport via proton symport, reversible (periplasm)
   H+ [periplasm] + 2-Dehydro-3-deoxy-D-gluconate [periplasm] ⇌ 2-Dehydro-3-deoxy-D-gluconate [cytoplasm] + H+ [cytoplasm]
   Genes: G_AHC48827__46__1 [AHC48827.1]

35. Butanesulfonate transport via ABC system (periplasm)
   ATP [cytoplasm] + Butanesulfonate [periplasm] + H2O [cytoplasm] → H+ [cytoplasm] + ADP [cytoplasm] + Phosphate [cytoplasm] + Butanesulfonate [cytoplasm]
   Genes: (G_AHC44805__46__1 [AHC44805.1] and G_AHC44800__46__1 [AHC44800.1] and G_AHC44798__46__1 [AHC44798.1]) or (G_AHC47599__46__1 [AHC47599.1] and G_AHC47597__46__1 [AHC47597.1] and (G_AHC47598__46__1 [AHC47598.1] or G_AHC47598__46__1 [AHC47598.1]))

36. Butyrate transport via proton symport, reversible (periplasm)
   H+ [periplasm] + Butyrate (n-C4:0) [periplasm] ⇌ H+ [cytoplasm] + Butyrate (n-C4:0) [cytoplasm]
   Genes: G_AHC50070__46__1 [AHC50070.1]

37. Enterochelin transport (secretion)
   H+ [periplasm] + Enterochelin [cytoplasm] → H+ [cytoplasm] + Enterochelin [periplasm]
   Genes: G_AHC44582__46__1 [AHC44582.1]

38. Sulfoacetate transport via ABC system (periplasm)
   ATP [cytoplasm] + Sulfoacetate [periplasm] + H2O [cytoplasm] → H+ [cytoplasm] + Sulfoacetate [cytoplasm] + ADP [cytoplasm] + Phosphate [cytoplasm]
   Genes: (G_AHC44805__46__1 [AHC44805.1] and G_AHC44800__46__1 [AHC44800.1] and G_AHC44798__46__1 [AHC44798.1]) or G_AHC47424__46__1 [AHC47424.1] or G_AHC47425__46__1 [AHC47425.1]

39. L-carnitine/D-carnitine antiporter (periplasm)
   L-Carnitine [periplasm] + D-Carnitine [cytoplasm] → D-Carnitine [periplasm] + L-Carnitine [cytoplasm]
   Genes: G_AHC45820__46__1 [AHC45820.1]

40. Phenylacetaldehyde reversible transport via proton symport (periplasm)
   H+ [periplasm] + Phenylacetaldehyde [periplasm] ⇌ H+ [cytoplasm] + Phenylacetaldehyde [cytoplasm]

41. Isethionate transport via ABC system (periplasm)
   Isethionic acid [periplasm] + ATP [cytoplasm] + H2O [cytoplasm] → H+ [cytoplasm] + ADP [cytoplasm] + Phosphate [cytoplasm] + Isethionic acid [cytoplasm]
   Genes: (G_AHC47599__46__1 [AHC47599.1] and G_AHC47597__46__1 [AHC47597.1] and (G_AHC47598__46__1 [AHC47598.1] or G_AHC47598__46__1 [AHC47598.1])) or (G_AHC44805__46__1 [AHC44805.1] and G_AHC44800__46__1 [AHC44800.1] and G_AHC44798__46__1 [AHC44798.1]) or G_AHC47424__46__1 [AHC47424.1]

42. Na+/myo-inositol symporter (periplasm)
   Sodium [periplasm] + Myo-Inositol [periplasm] → Myo-Inositol [cytoplasm] + Sodium [cytoplasm]

43. Methanesulfonate transport via ABC system (periplasm)
   ATP [cytoplasm] + H2O [cytoplasm] + Methanesulfonate [periplasm] → H+ [cytoplasm] + ADP [cytoplasm] + Phosphate [cytoplasm] + Methanesulfonate [cytoplasm]
   Genes: (G_AHC44805__46__1 [AHC44805.1] and G_AHC44800__46__1 [AHC44800.1] and G_AHC44798__46__1 [AHC44798.1]) or G_AHC47425__46__1 [AHC47425.1] or G_AHC47424__46__1 [AHC47424.1]

44. Formaldehyde transport via diffusion (periplasm)
   Formaldehyde [periplasm] ⇌ Formaldehyde [cytoplasm]
   Genes: none (spontaneous)

45. Shikimate transport in via proton symport (periplasm)
   H+ [periplasm] + Shikimate [periplasm] → H+ [cytoplasm] + Shikimate [cytoplasm]
   Genes: G_AHC46754__46__1 [AHC46754.1]

46. L-lactate reversible transport via proton symport (periplasm)
   H+ [periplasm] + L-Lactate [periplasm] ⇌ H+ [cytoplasm] + L-Lactate [cytoplasm]

47. Malate transport via proton symport (2 H) (periplasm)
   2 H+ [periplasm] + L-Malate [periplasm] → 2 H+ [cytoplasm] + L-Malate [cytoplasm]
   Genes: G_AHC46381__46__1 [AHC46381.1]

48. Malate transport via proton symport (3 H) (periplasm)
   3 H+ [periplasm] + L-Malate [periplasm] → 3 H+ [cytoplasm] + L-Malate [cytoplasm]
   Genes: G_AHC45477__46__1 [AHC45477.1] or G_AHC50288__46__1 [AHC50288.1] or G_AHC45511__46__1 [AHC45511.1] or G_AHC44626__46__1 [AHC44626.1] or G_AHC47619__46__1 [AHC47619.1]

49. 2-O-alpha-mannosyl-D-glycerate transport via PEP:Pyr PTS (periplasm)
   Phosphoenolpyruvate [cytoplasm] + 2(alpha-D-Mannosyl)-D-glycerate [periplasm] → 2(alpha-D-Mannosyl-6-phosphate)-D-glycerate [cytoplasm] + Pyruvate [cytoplasm]
   Genes: G_AHC50215__46__1 [AHC50215.1] and G_AHC46544__46__1 [AHC46544.1]

50. Mannitol transport via PEP:Pyr PTS (periplasm)
   Phosphoenolpyruvate [cytoplasm] + D-Mannitol [periplasm] → D-Mannitol 1-phosphate [cytoplasm] + Pyruvate [cytoplasm]
   Genes: G_AHC46544__46__1 [AHC46544.1]

51. NMN permease (periplasm)
   NMN [periplasm] → NMN [cytoplasm]
   Genes: G_AHC46661__46__1 [AHC46661.1] or G_AHC46129__46__1 [AHC46129.1]

52. Pantothenate sodium symporter (periplasm)
   (R)-Pantothenate [periplasm] + Sodium [periplasm] → (R)-Pantothenate [cytoplasm] + Sodium [cytoplasm]

53. D-methionine transport via ABC system (periplasm)
   ATP [cytoplasm] + H2O [cytoplasm] + D-Methionine [periplasm] → H+ [cytoplasm] + D-Methionine [cytoplasm] + ADP [cytoplasm] + Phosphate [cytoplasm]
   Genes: ((G_AHC44796__46__1 [AHC44796.1] or G_AHC44804__46__1 [AHC44804.1] or G_AHC45314__46__1 [AHC45314.1] or G_AHC47242__46__1 [AHC47242.1] or G_AHC48498__46__1 [AHC48498.1] or G_AHC50108__46__1 [AHC50108.1] or G_AHC50227__46__1 [AHC50227.1]) and (G_AHC44802__46__1 [AHC44802.1] or G_AHC45312__46__1 [AHC45312.1] or G_AHC45312__46__1 [AHC45312.1])) or G_AHC44803__46__1 [AHC44803.1] or G_AHC45313__46__1 [AHC45313.1] or G_AHC48496__46__1 [AHC48496.1]

54. L-idonate transport via proton symport, reversible (periplasm), EC 3.6.3
   H+ [periplasm] + L-Idonate [periplasm] ⇌ H+ [cytoplasm] + L-Idonate [cytoplasm]
   Genes: G_AHC44642__46__1 [AHC44642.1]

55. L-isoleucine transport via ABC system (periplasm)
   ATP [cytoplasm] + L-Isoleucine [periplasm] + H2O [cytoplasm] → H+ [cytoplasm] + ADP [cytoplasm] + Phosphate [cytoplasm] + L-Isoleucine [cytoplasm]
   Genes: (G_AHC46238__46__1 [AHC46238.1] or G_AHC47227__46__1 [AHC47227.1] or G_AHC47227__46__1 [AHC47227.1] or G_AHC47141__46__1 [AHC47141.1] or G_AHC48337__46__1 [AHC48337.1] or G_AHC50053__46__1 [AHC50053.1] or G_AHC50089__46__1 [AHC50089.1]) and (G_AHC47226__46__1 [AHC47226.1] or G_AHC47140__46__1 [AHC47140.1] or G_AHC48338__46__1 [AHC48338.1] or G_AHC49116__46__1 [AHC49116.1] or G_AHC50052__46__1 [AHC50052.1] or G_AHC50088__46__1 [AHC50088.1]) and (G_AHC47225__46__1 [AHC47225.1] or G_AHC48339__46__1 [AHC48339.1] or G_AHC50051__46__1 [AHC50051.1]) and (G_AHC47224__46__1 [AHC47224.1] or G_AHC48340__46__1 [AHC48340.1] or G_AHC50050__46__1 [AHC50050.1]) and (G_AHC47223__46__1 [AHC47223.1] or G_AHC47212__46__1 [AHC47212.1])

56. Indole transport via proton symport, irreversible (periplasm)
   H+ [cytoplasm] + Indole [cytoplasm] → H+ [periplasm] + Indole [periplasm]
   Genes: G_AHC46864__46__1 [AHC46864.1] and G_AHC46863__46__1 [AHC46863.1] and G_AHC44977__46__1 [AHC44977.1]

57. L-proline transport via ABC system (periplasm)
   ATP [cytoplasm] + L-Proline [periplasm] + H2O [cytoplasm] → H+ [cytoplasm] + ADP [cytoplasm] + Phosphate [cytoplasm] + L-Proline [cytoplasm]
   Genes: G_AHC49106__46__1 [AHC49106.1] and G_AHC49107__46__1 [AHC49107.1]

58. Putrescine transport via ABC system (periplasm), EC 3.6.3.31
   Putrescine [periplasm] + ATP [cytoplasm] + H2O [cytoplasm] → H+ [cytoplasm] + ADP [cytoplasm] + Phosphate [cytoplasm] + Putrescine [cytoplasm]
   Genes: (G_AHC46343__46__1 [AHC46343.1] and G_AHC46344__46__1 [AHC46344.1] and G_AHC46342__46__1 [AHC46342.1] and G_AHC46345__46__1 [AHC46345.1]) or (G_AHC49153__46__1 [AHC49153.1] and (G_AHC49154__46__1 [AHC49154.1] or G_AHC47123__46__1 [AHC47123.1]) and G_AHC49156__46__1 [AHC49156.1] and G_AHC49155__46__1 [AHC49155.1])

59. Putrescine/ornithine antiporter (periplasm)
   Putrescine [periplasm] + Ornithine [cytoplasm] ⇌ Ornithine [periplasm] + Putrescine [cytoplasm]
   Genes: G_AHC45402__46__1 [AHC45402.1]

60. Ornithine transport via ABC system (periplasm), EC 3.6.3.21
   ATP [cytoplasm] + Ornithine [periplasm] + H2O [cytoplasm] → H+ [cytoplasm] + ADP [cytoplasm] + Phosphate [cytoplasm] + Ornithine [cytoplasm]
   Genes: G_AHC48322__46__1 [AHC48322.1] and G_AHC49517__46__1 [AHC49517.1] and G_AHC49516__46__1 [AHC49516.1]

61. L-carnitine transport via ABC system (periplasm)
   ATP [cytoplasm] + L-Carnitine [periplasm] + H2O [cytoplasm] → H+ [cytoplasm] + ADP [cytoplasm] + Phosphate [cytoplasm] + L-Carnitine [cytoplasm]
   Genes: G_AHC49106__46__1 [AHC49106.1] and G_AHC49107__46__1 [AHC49107.1]

62. Crotonobetaine transport via ABC system (periplasm)
   Crotonobetaine [periplasm] + ATP [cytoplasm] + H2O [cytoplasm] → H+ [cytoplasm] + Crotonobetaine [cytoplasm] + ADP [cytoplasm] + Phosphate [cytoplasm]
   Genes: (G_AHC49108__46__1 [AHC49108.1] or G_AHC45887__46__1 [AHC45887.1]) and G_AHC49106__46__1 [AHC49106.1]

63. D-fructuronate transport via proton symport, reversible (periplasm)
   H+ [periplasm] + D-Fructuronate [periplasm] ⇌ H+ [cytoplasm] + D-Fructuronate [cytoplasm]
   Genes: G_AHC44642__46__1 [AHC44642.1]

64. S-methylmethionine permease (periplasm)
   H+ [periplasm] + S-Methyl-L-methionine [periplasm] → H+ [cytoplasm] + S-Methyl-L-methionine [cytoplasm]
   Genes: G_AHC47171__46__1 [AHC47171.1]

65. Glycolate transport via sodium symport (periplasm)
   Sodium [periplasm] + Glycolate [periplasm] → Glycolate [cytoplasm] + Sodium [cytoplasm]
   Genes: G_AHC45704__46__1 [AHC45704.1]

66. Glycolate transport via proton symport, reversible (periplasm)
   H+ [periplasm] + Glycolate [periplasm] ⇌ H+ [cytoplasm] + Glycolate [cytoplasm]

67. Glycerol transport via channel (periplasm)
   Glycerol [cytoplasm] ⇌ Glycerol [periplasm]

68. H2O transport via diffusion (periplasm)
   H2O [periplasm] ⇌ H2O [cytoplasm]
   Genes: G_AHC48224__46__1 [AHC48224.1]

69. L-glutamine transport via ABC system (periplasm), EC 3.6.3.21
   ATP [cytoplasm] + L-Glutamine [periplasm] + H2O [cytoplasm] → H+ [cytoplasm] + ADP [cytoplasm] + Phosphate [cytoplasm] + L-Glutamine [cytoplasm]
   Genes: G_AHC47154__46__1 [AHC47154.1] and G_AHC47155__46__1 [AHC47155.1] and G_AHC47153__46__1 [AHC47153.1]

70. L-glutamate transport via ABC system (periplasm), EC 3.6.3.21
   ATP [cytoplasm] + H2O [cytoplasm] + L-Glutamate [periplasm] → H+ [cytoplasm] + ADP [cytoplasm] + Phosphate [cytoplasm] + L-Glutamate [cytoplasm]
   Genes: G_AHC44484__46__1 [AHC44484.1] and G_AHC44482__46__1 [AHC44482.1] and G_AHC44483__46__1 [AHC44483.1] and G_AHC44485__46__1 [AHC44485.1]

71. 4-aminobutyrate/glutamate antiport (periplasm)
   4-Aminobutanoate [cytoplasm] + L-Glutamate [periplasm] ⇌ 4-Aminobutanoate [periplasm] + L-Glutamate [cytoplasm]
   Genes: G_AHC49511__46__1 [AHC49511.1]

72. 4-aminobutyrate transport in via proton symport (periplasm)
   H+ [periplasm] + 4-Aminobutanoate [periplasm] → H+ [cytoplasm] + 4-Aminobutanoate [cytoplasm]
   Genes: G_AHC48680__46__1 [AHC48680.1]

73. L-glutamate transport via proton symport, reversible (periplasm)
   H+ [periplasm] + L-Glutamate [periplasm] ⇌ H+ [cytoplasm] + L-Glutamate [cytoplasm]
   Genes: G_AHC46381__46__1 [AHC46381.1]

74. L-histidine transport via ABC system (periplasm), EC 3.6.3.21
   L-Histidine [periplasm] + ATP [cytoplasm] + H2O [cytoplasm] → H+ [cytoplasm] + ADP [cytoplasm] + Phosphate [cytoplasm] + L-Histidine [cytoplasm]
   Genes: (G_AHC48322__46__1 [AHC48322.1] and G_AHC49517__46__1 [AHC49517.1]) or G_AHC49516__46__1 [AHC49516.1] or G_AHC49518__46__1 [AHC49518.1]

75. Na+/glutamate symport (periplasm)
   Sodium [periplasm] + L-Glutamate [periplasm] → L-Glutamate [cytoplasm] + Sodium [cytoplasm]
   Genes: G_AHC45205__46__1 [AHC45205.1]

76. Glyceraldehyde facilitated diffusion (periplasm)
   D-Glyceraldehyde [periplasm] ⇌ D-Glyceraldehyde [cytoplasm]
   Genes: G_AHC48224__46__1 [AHC48224.1]

77. 1,4-alpha-D-glucan transport via ABC system (periplasm)
   1,4-alpha-D-glucan [periplasm] + ATP [cytoplasm] + H2O [cytoplasm] → H+ [cytoplasm] + ADP [cytoplasm] + Phosphate [cytoplasm] + 1,4-alpha-D-glucan [cytoplasm]
   Genes: G_AHC47217__46__1 [AHC47217.1] and G_AHC47219__46__1 [AHC47219.1]

78. D-galacturonate transport via proton symport, reversible (periplasm)
   H+ [periplasm] + D-Galacturonate [periplasm] ⇌ H+ [cytoplasm] + D-Galacturonate [cytoplasm]
   Genes: G_AHC49979__46__1 [AHC49979.1] or G_AHC49806__46__1 [AHC49806.1]

79. D-gluconate transport via proton symport, reversible (periplasm)
   H+ [periplasm] + D-Gluconate [periplasm] ⇌ H+ [cytoplasm] + D-Gluconate [cytoplasm]
   Genes: G_AHC44642__46__1 [AHC44642.1]

80. D-glucose transport via PEP:Pyr PTS (periplasm)
   Phosphoenolpyruvate [cytoplasm] + D-Glucose [periplasm] → D-Glucose 6-phosphate [cytoplasm] + Pyruvate [cytoplasm]
   Genes: G_AHC46544__46__1 [AHC46544.1]

81. Urea transport via facilitate diffusion (periplasm)
   Urea [periplasm] ⇌ Urea [cytoplasm]
   Genes: G_AHC47591__46__1 [AHC47591.1]

82. Xanthine transport in via proton symport (periplasm)
   H+ [periplasm] + Xanthine [periplasm] → H+ [cytoplasm] + Xanthine [cytoplasm]
   Genes: G_AHC49987__46__1 [AHC49987.1]

83. Sn-Glycerol 3-phosphate transport via ABC system (periplasm), EC 3.6.3.20
   ATP [cytoplasm] + H2O [cytoplasm] + Glycerol 3-phosphate [periplasm] → H+ [cytoplasm] + Glycerol 3-phosphate [cytoplasm] + ADP [cytoplasm] + Phosphate [cytoplasm]
   Genes: G_AHC47220__46__1 [AHC47220.1] and G_AHC47217__46__1 [AHC47217.1] and G_AHC47218__46__1 [AHC47218.1] and G_AHC47219__46__1 [AHC47219.1]

84. D-glucuronate transport via proton symport, reversible (periplasm)
   H+ [periplasm] + D-Glucuronate [periplasm] ⇌ H+ [cytoplasm] + D-Glucuronate [cytoplasm]
   Genes: G_AHC48827__46__1 [AHC48827.1]

85. N-acetylmuramate transport via PEP:Pyr PTS (periplasm)
   Phosphoenolpyruvate [cytoplasm] + N-Acetylmuramate [periplasm] → N-acetylmuramate 6-phosphate [cytoplasm] + Pyruvate [cytoplasm]
   Genes: G_AHC46544__46__1 [AHC46544.1]

86. Guanine transport in via proton symport (periplasm)
   H+ [periplasm] + Guanine [periplasm] → H+ [cytoplasm] + Guanine [cytoplasm]
   Genes: G_AHC49987__46__1 [AHC49987.1]

87. Aerobactin transport via ABC system (periplasm)
   ATP [cytoplasm] + Aerobactin [periplasm] + H2O [cytoplasm] → H+ [cytoplasm] + ADP [cytoplasm] + Phosphate [cytoplasm] + Aerobactin [cytoplasm]
   Genes: G_AHC49497__46__1 [AHC49497.1] or G_AHC47462__46__1 [AHC47462.1]

88. H2s transport (periplasm)
   Hydrogen sulfide [cytoplasm] → Hydrogen sulfide [periplasm]
   Genes: none (spontaneous)

89. D-mannose transport via PEP:Pyr PTS (periplasm)
   D-Mannose [periplasm] + Phosphoenolpyruvate [cytoplasm] → D-Mannose 6-phosphate [cytoplasm] + Pyruvate [cytoplasm]
   Genes: G_AHC46544__46__1 [AHC46544.1]

90. Maltose transport via PEP:Pyr PTS (periplasm)
   Maltose [periplasm] + Phosphoenolpyruvate [cytoplasm] → Maltose 6'-phosphate [cytoplasm] + Pyruvate [cytoplasm]
   Genes: G_AHC46544__46__1 [AHC46544.1]

91. L-homoserineserine efflux via proton symport
   H+ [periplasm] + L-Homoserine [cytoplasm] → H+ [cytoplasm] + L-Homoserine [periplasm]
   Genes: G_AHC50118__46__1 [AHC50118.1] or G_AHC50115__46__1 [AHC50115.1] or G_AHC44564__46__1 [AHC44564.1] or G_AHC44595__46__1 [AHC44595.1] or G_AHC44624__46__1 [AHC44624.1] or G_AHC45225__46__1 [AHC45225.1] or G_AHC46654__46__1 [AHC46654.1] or G_AHC48538__46__1 [AHC48538.1] or G_AHC48972__46__1 [AHC48972.1] or G_AHC50115__46__1 [AHC50115.1] or G_AHC50175__46__1 [AHC50175.1] or G_AHC50175__46__1 [AHC50175.1]

92. O-Acetyl-L-serine export via facilitated transport
   O-Acetyl-L-serine [cytoplasm] → O-Acetyl-L-serine [periplasm]
   Genes: G_AHC45225__46__1 [AHC45225.1] or G_AHC44487__46__1 [AHC44487.1]

93. Sn-glycerol-3-phosphoglycerol transport via ABC system (periplasm)
   ATP [cytoplasm] + H2O [cytoplasm] + Glycerophosphoglycerol [periplasm] → Glycerophosphoglycerol [cytoplasm] + H+ [cytoplasm] + ADP [cytoplasm] + Phosphate [cytoplasm]
   Genes: G_AHC47220__46__1 [AHC47220.1] and G_AHC47217__46__1 [AHC47217.1] and G_AHC47218__46__1 [AHC47218.1] and G_AHC47219__46__1 [AHC47219.1]

94. Sn-glycerol-3-phosphoethanolamine transport via ABC system (periplasm)
   ATP [cytoplasm] + H2O [cytoplasm] + Sn-Glycero-3-phospho-1-inositol [periplasm] → H+ [cytoplasm] + ADP [cytoplasm] + Phosphate [cytoplasm] + Sn-Glycero-3-phospho-1-inositol [cytoplasm]
   Genes: G_AHC47220__46__1 [AHC47220.1] and G_AHC47217__46__1 [AHC47217.1] and G_AHC47218__46__1 [AHC47218.1] and G_AHC47219__46__1 [AHC47219.1]

95. Sn-glycerol-3-phosphoserine transport via ABC system (periplasm)
   ATP [cytoplasm] + H2O [cytoplasm] + Glycerophosphoserine [periplasm] → Glycerophosphoserine [cytoplasm] + H+ [cytoplasm] + ADP [cytoplasm] + Phosphate [cytoplasm]
   Genes: G_AHC47220__46__1 [AHC47220.1] and G_AHC47217__46__1 [AHC47217.1] and G_AHC47218__46__1 [AHC47218.1] and G_AHC47219__46__1 [AHC47219.1]

96. Phosphatidylglycerol transport via ABC system (n-C16:1, periplasm)
   Phosphatidylglycerol (dihexadec-9-enoyl, n-C16:1) [cytoplasm] + ATP [cytoplasm] + H2O [cytoplasm] → H+ [cytoplasm] + ADP [cytoplasm] + Phosphate [cytoplasm] + Phosphatidylglycerol (dihexadec-9-enoyl, n-C16:1) [periplasm]
   Genes: G_AHC46371__46__1 [AHC46371.1]

97. Phosphatidylglycerophosphate transport via ABC system (n-C12:0, periplasm)
   ATP [cytoplasm] + H2O [cytoplasm] + Phosphatidylglycerophosphate (didodecanoyl, n-C12:0) [cytoplasm] → H+ [cytoplasm] + ADP [cytoplasm] + Phosphate [cytoplasm] + Phosphatidylglycerophosphate (didodecanoyl, n-C12:0) [periplasm]
   Genes: G_AHC46371__46__1 [AHC46371.1]

98. Phosphatidylglycerophosphate transport via ABC system (n-C16:1, periplasm)
   ATP [cytoplasm] + Phosphatidylglycerophosphate (dihexadec-9-enoyl, n-C16:1) [cytoplasm] + H2O [cytoplasm] → H+ [cytoplasm] + ADP [cytoplasm] + Phosphate [cytoplasm] + Phosphatidylglycerophosphate (dihexadec-9-enoyl, n-C16:1) [periplasm]
   Genes: G_AHC46371__46__1 [AHC46371.1]

99. Phosphatidylglycerophosphate transport via ABC system (n-C18:1, periplasm)
   ATP [cytoplasm] + H2O [cytoplasm] + Phosphatidylglycerophosphate (dioctadec-11-enoyl, n-C18:1) [cytoplasm] → H+ [cytoplasm] + ADP [cytoplasm] + Phosphate [cytoplasm] + Phosphatidylglycerophosphate (dioctadec-11-enoyl, n-C18:1) [periplasm]
   Genes: G_AHC46371__46__1 [AHC46371.1]

100. Phosphatidate transport via ABC system (n-C12:0, periplasm)
   ATP [cytoplasm] + H2O [cytoplasm] + 1,2-didodecanoyl-sn-glycerol 3-phosphate [cytoplasm] → H+ [cytoplasm] + ADP [cytoplasm] + Phosphate [cytoplasm] + 1,2-didodecanoyl-sn-glycerol 3-phosphate [periplasm]
   Genes: G_AHC46371__46__1 [AHC46371.1]

101. Phosphatidate transport via ABC system (n-C16:0, periplasm)
   1,2-dihexadecanoyl-sn-glycerol 3-phosphate [cytoplasm] + ATP [cytoplasm] + H2O [cytoplasm] → H+ [cytoplasm] + ADP [cytoplasm] + Phosphate [cytoplasm] + 1,2-dihexadecanoyl-sn-glycerol 3-phosphate [periplasm]
   Genes: G_AHC46371__46__1 [AHC46371.1]

102. Hexanoate transport via proton symport, reversible (periplasm)
   H+ [periplasm] + Hexanoate (n-C6:0) [periplasm] ⇌ H+ [cytoplasm] + Hexanoate (n-C6:0) [cytoplasm]
   Genes: G_AHC50070__46__1 [AHC50070.1]

103. Sn-glycerol-3-phosphoethanolamine transport via ABC system (periplasm)
   Sn-Glycero-3-phosphoethanolamine [periplasm] + ATP [cytoplasm] + H2O [cytoplasm] → H+ [cytoplasm] + ADP [cytoplasm] + Phosphate [cytoplasm] + Sn-Glycero-3-phosphoethanolamine [cytoplasm]
   Genes: (G_AHC44608__46__1 [AHC44608.1] or G_AHC47220__46__1 [AHC47220.1]) and (G_AHC44609__46__1 [AHC44609.1] or G_AHC47217__46__1 [AHC47217.1]) and G_AHC47218__46__1 [AHC47218.1] and G_AHC47219__46__1 [AHC47219.1]

104. Sn-glycerol-3-phosphocholine transport via ABC system (periplasm)
   ATP [cytoplasm] + Sn-Glycero-3-phosphocholine [periplasm] + H2O [cytoplasm] → H+ [cytoplasm] + Sn-Glycero-3-phosphocholine [cytoplasm] + ADP [cytoplasm] + Phosphate [cytoplasm]
   Genes: (G_AHC44608__46__1 [AHC44608.1] or G_AHC47220__46__1 [AHC47220.1]) and (G_AHC44609__46__1 [AHC44609.1] or G_AHC47217__46__1 [AHC47217.1]) and G_AHC47218__46__1 [AHC47218.1] and G_AHC47219__46__1 [AHC47219.1]

105. Phosphatidate transport via ABC system (n-C18:1, periplasm)
   1,2-dioctadec-11-enoyl-sn-glycerol 3-phosphate [cytoplasm] + ATP [cytoplasm] + H2O [cytoplasm] → H+ [cytoplasm] + ADP [cytoplasm] + Phosphate [cytoplasm] + 1,2-dioctadec-11-enoyl-sn-glycerol 3-phosphate [periplasm]
   Genes: G_AHC46371__46__1 [AHC46371.1]

106. Phosphatidylglycerol transport via ABC system (n-C16:0, periplasm)
   ATP [cytoplasm] + Phosphatidylglycerol (dihexadecanoyl, n-C16:0) [cytoplasm] + H2O [cytoplasm] → H+ [cytoplasm] + ADP [cytoplasm] + Phosphate [cytoplasm] + Phosphatidylglycerol (dihexadecanoyl, n-C16:0) [periplasm]
   Genes: G_AHC46371__46__1 [AHC46371.1]

107. Fructose transport via PEP:Pyr PTS (f6p generating) (periplasm)
   Phosphoenolpyruvate [cytoplasm] + D-Fructose [periplasm] → D-Fructose 6-phosphate [cytoplasm] + Pyruvate [cytoplasm]
   Genes: G_AHC46544__46__1 [AHC46544.1]

108. Phosphatidylglycerophosphate transport via ABC system (n-C14:0, periplasm)
   ATP [cytoplasm] + Phosphatidylglycerophosphate (ditetradecanoyl, n-C14:0) [cytoplasm] + H2O [cytoplasm] → H+ [cytoplasm] + ADP [cytoplasm] + Phosphate [cytoplasm] + Phosphatidylglycerophosphate (ditetradecanoyl, n-C14:0) [periplasm]
   Genes: G_AHC46371__46__1 [AHC46371.1]

109. Hydrogen transport diffusion (periplasm)
   Hydrogen [periplasm] ⇌ Hydrogen [cytoplasm]
   Genes: none (spontaneous)

110. D-glucosamine transport via PEP:Pyr PTS (periplasm)
   Phosphoenolpyruvate [cytoplasm] + D-Glucosamine [periplasm] → D-Glucosamine 6-phosphate [cytoplasm] + Pyruvate [cytoplasm]
   Genes: G_AHC46544__46__1 [AHC46544.1]

111. KDO(2)-lipid IV A transport via ABC system (periplasm)
   ATP [cytoplasm] + H2O [cytoplasm] + KDO(2)-lipid IV(A) [cytoplasm] → H+ [cytoplasm] + ADP [cytoplasm] + Phosphate [cytoplasm] + KDO(2)-lipid IV(A) [periplasm]
   Genes: G_AHC46371__46__1 [AHC46371.1]

112. Phosphatidylethanolamine transport via ABC system (n-C14:1, periplasm)
   ATP [cytoplasm] + Phosphatidylethanolamine (ditetradec-7-enoyl, n-C14:1) [cytoplasm] + H2O [cytoplasm] → H+ [cytoplasm] + ADP [cytoplasm] + Phosphate [cytoplasm] + Phosphatidylethanolamine (ditetradec-7-enoyl, n-C14:1) [periplasm]
   Genes: G_AHC46371__46__1 [AHC46371.1]

113. Phosphatidylethanolamine transport via ABC system (n-C16:0, periplasm)
   ATP [cytoplasm] + Phosphatidylethanolamine (dihexadecanoyl, n-C16:0) [cytoplasm] + H2O [cytoplasm] → H+ [cytoplasm] + ADP [cytoplasm] + Phosphate [cytoplasm] + Phosphatidylethanolamine (dihexadecanoyl, n-C16:0) [periplasm]
   Genes: G_AHC46371__46__1 [AHC46371.1]

114. Phosphatidylethanolamine transport via ABC system (n-C16:1, periplasm)
   ATP [cytoplasm] + H2O [cytoplasm] + Phosphatidylethanolamine (dihexadec-9enoyl, n-C16:1) [cytoplasm] → H+ [cytoplasm] + ADP [cytoplasm] + Phosphate [cytoplasm] + Phosphatidylethanolamine (dihexadec-9enoyl, n-C16:1) [periplasm]
   Genes: G_AHC46371__46__1 [AHC46371.1]

115. Phosphatidylglycerol transport via ABC system (n-C14:0, periplasm)
   ATP [cytoplasm] + H2O [cytoplasm] + Phosphatidylglycerol (ditetradecanoyl, n-C14:0) [cytoplasm] → H+ [cytoplasm] + ADP [cytoplasm] + Phosphate [cytoplasm] + Phosphatidylglycerol (ditetradecanoyl, n-C14:0) [periplasm]
   Genes: G_AHC46371__46__1 [AHC46371.1]

116. Phosphatidylglycerol transport via ABC system (n-C14:1, periplasm)
   ATP [cytoplasm] + H2O [cytoplasm] + Phosphatidylglycerol (ditetradec-7-enoyl, n-C14:1) [cytoplasm] → H+ [cytoplasm] + Phosphatidylglycerol (ditetradec-7-enoyl, n-C14:1) [periplasm] + ADP [cytoplasm] + Phosphate [cytoplasm]
   Genes: G_AHC46371__46__1 [AHC46371.1]

117. Phosphatidylglycerol transport via ABC system (n-C18:0, periplasm)
   ATP [cytoplasm] + Phosphatidylglycerol (dioctadecanoyl, n-C18:0) [cytoplasm] + H2O [cytoplasm] → H+ [cytoplasm] + ADP [cytoplasm] + Phosphate [cytoplasm] + Phosphatidylglycerol (dioctadecanoyl, n-C18:0) [periplasm]
   Genes: G_AHC46371__46__1 [AHC46371.1]

118. Phosphatidylglycerol transport via ABC system (n-C18:1, periplasm)
   ATP [cytoplasm] + H2O [cytoplasm] + Phosphatidylglycerol (dioctadec-11-enoyl, n-C18:1) [cytoplasm] → H+ [cytoplasm] + ADP [cytoplasm] + Phosphate [cytoplasm] + Phosphatidylglycerol (dioctadec-11-enoyl, n-C18:1) [periplasm]
   Genes: G_AHC46371__46__1 [AHC46371.1]

119. Phosphatidylglycerophosphate transport via ABC system (n-C14:1, periplasm)
   Phosphatidylglycerophosphate (ditetradec-7-enoyl, n-C14:1) [cytoplasm] + ATP [cytoplasm] + H2O [cytoplasm] → H+ [cytoplasm] + ADP [cytoplasm] + Phosphate [cytoplasm] + Phosphatidylglycerophosphate (ditetradec-7-enoyl, n-C14:1) [periplasm]
   Genes: G_AHC46371__46__1 [AHC46371.1]

120. Phosphatidylglycerophosphate transport via ABC system (n-C16:0, periplasm)
   ATP [cytoplasm] + Phosphatidylglycerophosphate (dihexadecanoyl, n-C16:0) [cytoplasm] + H2O [cytoplasm] → H+ [cytoplasm] + Phosphatidylglycerophosphate (dihexadecanoyl, n-C16:0) [periplasm] + ADP [cytoplasm] + Phosphate [cytoplasm]
   Genes: G_AHC46371__46__1 [AHC46371.1]

121. Phosphatidylglycerophosphate transport via ABC system (n-C18:0, periplasm)
   ATP [cytoplasm] + H2O [cytoplasm] + Phosphatidylglycerophosphate (dioctadecanoyl, n-C18:0) [cytoplasm] → H+ [cytoplasm] + ADP [cytoplasm] + Phosphate [cytoplasm] + Phosphatidylglycerophosphate (dioctadecanoyl, n-C18:0) [periplasm]
   Genes: G_AHC49749__46__1 [AHC49749.1]

122. Phosphatidate transport via ABC system (n-C14:0, periplasm)
   1,2-ditetradecanoyl-sn-glycerol 3-phosphate [cytoplasm] + ATP [cytoplasm] + H2O [cytoplasm] → H+ [cytoplasm] + ADP [cytoplasm] + Phosphate [cytoplasm] + 1,2-ditetradecanoyl-sn-glycerol 3-phosphate [periplasm]
   Genes: G_AHC46371__46__1 [AHC46371.1]

123. Phosphatidylglycerol transport via ABC system (n-C12:0, periplasm)
   Phosphatidylglycerol (didodecanoyl, n-C12:0) [cytoplasm] + ATP [cytoplasm] + H2O [cytoplasm] → H+ [cytoplasm] + ADP [cytoplasm] + Phosphate [cytoplasm] + Phosphatidylglycerol (didodecanoyl, n-C12:0) [periplasm]
   Genes: G_AHC46371__46__1 [AHC46371.1]

124. Phosphatidylethanolamine transport via ABC system (n-C14:0, periplasm)
   ATP [cytoplasm] + H2O [cytoplasm] + Phosphatidylethanolamine (ditetradecanoyl, n-C14:0) [cytoplasm] → H+ [cytoplasm] + Phosphatidylethanolamine (ditetradecanoyl, n-C14:0) [periplasm] + ADP [cytoplasm] + Phosphate [cytoplasm]
   Genes: G_AHC46371__46__1 [AHC46371.1]

125. Phosphatidate transport via ABC system (n-C14:1, periplasm)
   1,2-ditetradec-7-enoyl-sn-glycerol 3-phosphate [cytoplasm] + ATP [cytoplasm] + H2O [cytoplasm] → H+ [cytoplasm] + ADP [cytoplasm] + Phosphate [cytoplasm] + 1,2-ditetradec-7-enoyl-sn-glycerol 3-phosphate [periplasm]
   Genes: G_AHC46371__46__1 [AHC46371.1]

126. Phosphatidate transport via ABC system (n-C16:1, periplasm)
   ATP [cytoplasm] + 1,2-dihexadec-9-enoyl-sn-glycerol 3-phosphate [cytoplasm] + H2O [cytoplasm] → H+ [cytoplasm] + ADP [cytoplasm] + Phosphate [cytoplasm] + 1,2-dihexadec-9-enoyl-sn-glycerol 3-phosphate [periplasm]
   Genes: G_AHC46371__46__1 [AHC46371.1]

127. Phosphatidate transport via ABC system (n-C18:0, periplasm)
   ATP [cytoplasm] + H2O [cytoplasm] + 1,2-dioctadecanoyl-sn-glycerol 3-phosphate [cytoplasm] → H+ [cytoplasm] + ADP [cytoplasm] + Phosphate [cytoplasm] + 1,2-dioctadecanoyl-sn-glycerol 3-phosphate [periplasm]
   Genes: G_AHC46371__46__1 [AHC46371.1]

128. Phosphatidylethanolamine transport via ABC system (n-C12:0, periplasm)
   ATP [cytoplasm] + Phosphatidylethanolamine (didodecanoyl, n-C12:0) [cytoplasm] + H2O [cytoplasm] → H+ [cytoplasm] + Phosphatidylethanolamine (didodecanoyl, n-C12:0) [periplasm] + ADP [cytoplasm] + Phosphate [cytoplasm]
   Genes: G_AHC46371__46__1 [AHC46371.1]

Subsystem: Transport, Inner Membrane